One subsystem of all_models_refined (auz107/DS_Lab), a genome-scale metabolic model of Methanosarcina acetivorans: 8 reactions.
The model file names no subsystems; reactions are grouped by the subsystem or pathway that their identifiers have in BiGG, VMH, KEGG or MetaCyc, so a group may be only a fragment of its pathway.

1. adenosylcobinamide-phosphate synthase, EC 6.3.1.10
   ATP C10H12N5O13P3 + Adenosyl-cobyric acid + D-1-Aminopropan-2-ol O-phosphate -> H+ + Phosphate + ADP C10H12N5O10P2 + Adenosyl cobinamide phosphate  (cytosol)

2. precorrin-4 C11-methyltransferase, EC 2.1.1.133
   S-Adenosyl-L-methionine + Cobalt-precorrin 4 -> H+ + S-Adenosyl-L-homocysteine + Cobalt-precorrin 5  (cytosol)

3. precorrin-5 C1-methyltransferase, EC 2.1.1.-
   H2O + S-Adenosyl-L-methionine + Cobalt-precorrin 5 -> H+ + S-Adenosyl-L-homocysteine + Acetaldehyde + Cobalt-precorrin 6  (cytosol)

4. precorrin-6Y C5,15-methyltransferase decarboxylating, EC 2.1.1.132
   2 S-Adenosyl-L-methionine + Cobalt-dihydro-precorrin 6 -> H+ + CO2 + 2 S-Adenosyl-L-homocysteine + Cobalt-precorrin 8  (cytosol)

5. precorrin-8X methylmutase, EC 5.4.99.60
   Cobalt-precorrin 8 <-> Cobyrinate  (cytosol)

6. CobIIyrinate a,c-diamide synthase glutamine-hydrolysing
   2 ATP C10H12N5O13P3 + H2O + 2 gln-L + Cobyrinate -> H+ + 2 glu-L + Diphosphate + 2 ADP C10H12N5O10P2 + Cob(II)yrinate a,c diamide  (cytosol)

7. cobIIyrinic acid a,c-diamide reductase
   NADH + 2 Cob(II)yrinate a,c diamide -> H+ + NAD+ + 2 Cob(I)yrinate a,c diamide  (cytosol)

8. sirohydrochlorin cobaltochelatase, EC 4.99.1.3
   Co2+ + Dihydrosirohydrochlorin -> 3 H+ + Cobalt-precorrin-2  (cytosol)

Subsystem: Vitamins and Cofactor Biosynthesis